AGORA2 Salmonella enterica subsp enterica serovar Weltevreden str 2007 60 3289 1, a genome-scale metabolic model of Salmonella enterica subsp enterica serovar Weltevreden str 2007 60 3289 1: subsystems with one or two reactions

1. 3-Hydroxypropionyl-CoA hydro-lyase
   3-hydroxypropanoyl-CoA(4-) <=> H2O + acryloyl-CoA(4-)  (cytosol)
   Genes: Salmonella_enterica_subsp_enterica_serovar_Weltevreden_str_2007_60_3289_1__.RAST.CDS.2382 or Salmonella_enterica_subsp_enterica_serovar_Weltevreden_str_2007_60_3289_1__.RAST.CDS.893
Subsystem: Carbon fixation pathways in prokaryotes

1. Acylamide aminohydrolase, EC 3.5.1.4
   Benzamide + H2O => benzoate + Ammonium  (cytosol)
   Genes: Salmonella_enterica_subsp_enterica_serovar_Weltevreden_str_2007_60_3289_1__.RAST.CDS.4779
Subsystem: Aminobenzoate degradation

1. Benzamide diffusion extracellular to periplasm
   Benzamide [extracellular space] <=> Benzamide [periplasm]
Subsystem: Transport, extracellular

1. isochorismatase, EC 3.3.2.1
   H2O + Isochorismate => 2,3-Dihydro-2,3-dihydroxybenzoate + Pyruvate  (cytosol)
   Genes: Salmonella_enterica_subsp_enterica_serovar_Weltevreden_str_2007_60_3289_1__.RAST.CDS.4489
2. 2,3-dihydro-2,3-dihydroxybenzoate dehydrogenase, EC 1.3.1.28
   2,3-Dihydro-2,3-dihydroxybenzoate + NAD+ <=> 2,3-Dihydroxybenzoate + H+ + NADH  (cytosol)
   Genes: Salmonella_enterica_subsp_enterica_serovar_Weltevreden_str_2007_60_3289_1__.RAST.CDS.4490
Subsystem: Biosynthesis of siderophore group nonribosomal peptides

1. Glucose-1-Phosphate Thymidylyltransferase, EC 2.7.7.24
   dTTP + D-Glucose 1-phosphate + H+ => dTDP-glucose(2-) + Diphosphate  (cytosol)
   Genes: Salmonella_enterica_subsp_enterica_serovar_Weltevreden_str_2007_60_3289_1__.RAST.CDS.836 or Salmonella_enterica_subsp_enterica_serovar_Weltevreden_str_2007_60_3289_1__.RAST.CDS.2627
2. DTDPglucose 4, 6-Dehydratase, EC 4.2.1.46
   dTDP-glucose(2-) => dTDP-4-dehydro-6-deoxy-alpha-D-glucose(2-) + H2O  (cytosol)
   Genes: Salmonella_enterica_subsp_enterica_serovar_Weltevreden_str_2007_60_3289_1__.RAST.CDS.835 or Salmonella_enterica_subsp_enterica_serovar_Weltevreden_str_2007_60_3289_1__.RAST.CDS.2629
Subsystem: Nucleotide sugar metabolism

1. glutamyl-tRNA reductase, EC 1.2.1.70
   L-Glutamyl-tRNA(Glu) + H+ + NADPH => L-Glutamate 1-semialdehyde + NADP+ + tRNA (Glu)  (cytosol)
   Genes: Salmonella_enterica_subsp_enterica_serovar_Weltevreden_str_2007_60_3289_1__.RAST.CDS.3640
2. Glutamyl-tRNA synthetase, EC 6.1.1.17
   ATP + L-glutamate + tRNA (Glu) => AMP + L-Glutamyl-tRNA(Glu) + Diphosphate  (cytosol)
   Genes: Salmonella_enterica_subsp_enterica_serovar_Weltevreden_str_2007_60_3289_1__.RAST.CDS.2245
Subsystem: tRNA Charging

1. Carboxylic Acid Dissociation, EC 4.2.1.1
   CO2 + H2O <=> H+ + Bicarbonate  (cytosol)
   Genes: Salmonella_enterica_subsp_enterica_serovar_Weltevreden_str_2007_60_3289_1__.RAST.CDS.4933
Subsystem: Miscellaneous

1. Isopentenyl-Diphosphate D-Isomerase, EC 5.3.3.2
   Isopentenyl diphosphate <=> Dimethylallyl diphosphate  (cytosol)
   Genes: Salmonella_enterica_subsp_enterica_serovar_Weltevreden_str_2007_60_3289_1__.RAST.CDS.1934
Subsystem: Squalene and cholesterol synthesis

1. Inorganic Diphosphatase, EC 3.6.1.1
   H2O + Diphosphate => H+ + 2 phosphate  (cytosol)
   Genes: Salmonella_enterica_subsp_enterica_serovar_Weltevreden_str_2007_60_3289_1__.RAST.CDS.491
Subsystem: Oxidative phosphorylation

1. RE1944, EC 2.3.1.65
   ATP + Lipoate <=> lipoyl-AMP(1-) + Diphosphate  (cytosol)
   Genes: Salmonella_enterica_subsp_enterica_serovar_Weltevreden_str_2007_60_3289_1__.RAST.CDS.154 or Salmonella_enterica_subsp_enterica_serovar_Weltevreden_str_2007_60_3289_1__.RAST.CDS.153
Subsystem: Lipoate metabolism

1. Selenophosphate Synthase, EC 2.7.9.3
   ATP + H2O + Selenide => AMP + phosphate + Selenophosphate  (cytosol)
   Genes: Salmonella_enterica_subsp_enterica_serovar_Weltevreden_str_2007_60_3289_1__.RAST.CDS.3284
Subsystem: Selenoamino acid metabolism

1. Acetyl-CoA:acetoacetyl-CoA transferase, alpha subunit (EC 2.8.3.8), EC 2.8.3.-
   Naphthyl-2-methyl-succinic acid + Succinyl-CoA <=> Naphthyl-2-methyl-succinyl-CoA + Succinate  (cytosol)
   Genes: Salmonella_enterica_subsp_enterica_serovar_Weltevreden_str_2007_60_3289_1__.RAST.CDS.3221 and Salmonella_enterica_subsp_enterica_serovar_Weltevreden_str_2007_60_3289_1__.RAST.CDS.3221
Subsystem: Naphthalene degradation